AGORA2 Campylobacter jejuni subsp jejuni PT14: Fatty acid biosynthesis
Organism: Campylobacter jejuni subsp jejuni PT14
3 reactions and 1 gene.

- 3-Hydroxy-OPC4-CoA + NAD+ <=> 3-Oxo-OPC4-CoA + H+ + NADH in the cytosol. 3-Hydroxy-OPC4-CoA :NAD+ Oxidoreductase, encoded by WP_002891138.1.
- 3-Hydroxy-OPC6-CoA + NAD+ <=> 3-Oxo-OPC6-CoA + H+ + NADH in the cytosol. 3-Hydroxy-OPC6-CoA:NAD+ Oxidoreductase, encoded by WP_002891138.1.
- 3-Hydroxy-OPC8-CoA + NAD+ <=> 3-Oxo-OPC8-CoA + H+ + NADH in the cytosol. 3-Hydroxy-OPC8-CoA:NAD+ Oxidoreductase, encoded by WP_002891138.1.